blankName (saracardoso/Metabolic_Models): Amino sugar and nucleotide sugar metabolism
Organism: Homo sapiens
32 reactions and 31 genes.

- 2 chitin-component + H2O => chitobiose in the extracellular. MAR03986, encoded by CHIT1 or CHIA. PMID 17267599. Closed in the default model.
- chitobiose + H2O => 2 N-acetylglucosamine in the lysosome. MAR03988 (EC 3.2.1.52), encoded by HEXB or HEXD or HEXA. PMID 10481922, 2423070, 6219664, 758959.
- H+ + UDP-glucuronate => CO2 + UDP-xylose in the endoplasmic reticulum. MAR04124 (EC 4.1.1.35), encoded by UXS1. PMID 11877387.
- ATP + glucosamine => ADP + glucosamine-6-phosphate + H+ in the cytosol. MAR04494 (EC 2.7.1.1), encoded by GCK or HKDC1 or HK1 or HK2 or HK3. PMID 16906315, 7061426, 7150652, 8717435. Closed in the default model.
- glucosamine-6-phosphate + H2O => fructose-6-phosphate + H+ + NH3 in the cytosol. MAR04299 (EC 3.5.99.6), encoded by GNPDA1 or GNPDA2. PMID 10481053, 12965206, 14484386, 7577655.
- fructose-6-phosphate + glutamine => glucosamine-6-phosphate + glutamate in the cytosol. MAR04300 (EC 2.6.1.16), encoded by GFPT2 or GFPT1. PMID 10806197, 1247594. Closed in the default model.
- acetyl-CoA + glucosamine-6-phosphate => CoA + H+ + N-acetylglucosamine-6-phosphate in the cytosol. MAR04628 (EC 2.3.1.4), encoded by GNPNAT1. PMID 10777580, 13428743, 2390284. Closed in the default model.
- H2O + N-acetylglucosamine-6-phosphate => acetate + glucosamine-6-phosphate in the cytosol. MAR04629 (EC 3.5.1.25), encoded by AMDHD2 or CEMP1.
- N-acetylglucosamine-6-phosphate => N-acetylglucosamine-1-phosphate in the cytosol. MAR04631 (EC 5.4.2.3), encoded by PGM3. PMID 11004509, 1149741.
- H+ + N-acetylglucosamine-1-phosphate + UTP => PPi + UDP-N-acetylglucosamine in the cytosol. MAR04158 (EC 2.7.7.23), encoded by UAP1 or UAP1L1. PMID 6303311.
- H2O + UDP-N-acetylglucosamine => H+ + N-acetyl-D-mannosamine + UDP in the cytosol. MAR04526 (EC 5.1.3.14), encoded by GNE. PMID 10431835, 15748884, 3740419, 4337336, 5063602, 5417402, 9305887, 9305888. Closed in the default model.
- N-acetyl-D-mannosamine <=> N-acetylglucosamine in the cytosol. MAR04527 (EC 5.1.3.8), encoded by RENBP. PMID 10502668, 11098137, 3977862, 3995085, 6303311, 9990133.
- ATP + N-acetylglucosamine => ADP + H+ + N-acetylglucosamine-6-phosphate in the cytosol. MAR04524 (EC 2.7.1.59), encoded by NAGK. PMID 10824116, 9523722.
- ATP + N-acetyl-D-mannosamine => ADP + H+ + N-acetylmannosamine-6-phosphate in the cytosol. MAR04528 (EC 2.7.1.60), encoded by GNE. PMID 10431835, 6303311.
- H2O + N-acetylmannosamine-6-phosphate + PEP => N-acetylneuraminate-9-phosphate + Pi in the cytosol. MAR04529 (EC 2.5.1.56, 2.5.1.57), encoded by NANS. PMID 10749855, 11886839, 3977862, 6093772.
- H2O + N-acetylneuraminate-9-phosphate => N-acetylneuraminate + Pi in the cytosol. MAR04530 (EC 3.1.3.29), encoded by NANP. PMID 16237198, 6093772, 6651781.
- H+ + N-acetylneuraminate + NADH + O2 => H2O + NAD+ + neungc in the cytosol. MAR04531 (EC 1.14.18.2), no gene assigned. PMID 11522391, 12192086.
- CMP-neuNGc + PPi <=> CTP + neungc in the cytosol. MAR04532 (EC 2.7.7.43), encoded by CMAS. PMID 1577759, 422125, 4288894, 4803836, 9689047.
- CTP + N-acetylneuraminate => CMP-N-acetylneuraminate + PPi in the cytosol. MAR08377 (EC 2.7.7.43), encoded by CMAS.
- N-acetyl-D-mannosamine + pyruvate <=> N-acetylneuraminate in the cytosol. MAR08373, encoded by NPL.
- H2O + UDP-N-acetylglucosamine => H+ + N-acetyl-D-mannosamine + UDP in the endoplasmic reticulum. MAR04525 (EC 5.1.3.14), encoded by GNE. PMID 10431835, 15748884, 3740419, 4337336, 5063602, 5417402, 9305887, 9305888. Closed in the default model.
- CMP-neuNGc + H2O + NAD+ => CMP-N-acetylneuraminate + H+ + NADH + O2 in the cytosol. MAR04533 (EC 1.14.18.2), no gene assigned. PMID 11211935, 2249689, 8112313. Closed in the default model.
- CMP-neuNGc + H2O + NADP+ => CMP-N-acetylneuraminate + H+ + NADPH + O2 in the cytosol. MAR04534 (EC 1.14.18.2), no gene assigned. PMID 10052592, 1964451, 2249689.
- CMP-N-acetylneuraminate + PPi <=> CTP + N-acetylneuraminate in the nucleus. MAR04536 (EC 2.7.7.43), encoded by CMAS. PMID 6084482, 9689047.
- ATP + N-acetylgalactosamine => ADP + H+ + N-acetylgalactosamine-1-phosphate in the cytosol. MAR08366, no gene assigned. Closed in the default model.
- H+ + N-acetylgalactosamine-1-phosphate + UTP => PPi + UDP-N-acetyl-D-galactosamine in the cytosol. MAR08368, no gene assigned.
- UDP-N-acetyl-D-galactosamine => UDP-N-acetylglucosamine in the cytosol. MAR04159 (EC 5.1.3.7), encoded by GALE. PMID 11841944, 2820646, 656081. Closed in the default model.
- ITP + N-acetylgalactosamine => H+ + IDP + N-acetylgalactosamine-1-phosphate in the cytosol. MAR08367, no gene assigned.
- H2O + mannose-6-phosphate + PEP => 3-deoxy-D-glycero-D-galacto-2-nonulosonic acid-9-phosphate + Pi in the cytosol. MAR08371, encoded by NANS.
- 3-deoxy-D-glycero-D-galacto-2-nonulosonic acid-9-phosphate + H2O => 3-deoxy-D-glycero-D-galacto-2-nonulosonic acid + Pi in the cytosol. MAR08372, no gene assigned.
- chitin-component + H2O => N-acetylglucosamine in the cytosol. MAR08375 (EC 3.2.1.14), encoded by MANSC1 or CHI3L1 or CHIT1 or CHIA. Closed in the default model.
- chitin-component + H2O => N-acetylglucosamine in the extracellular. MAR08376 (EC 3.2.1.14), encoded by CHIA. Closed in the default model.

Genes: CHIT1, CHIA, HEXB, HEXD, HEXA, UXS1, UAP1, UAP1L1, GALE, GNPDA1, GNPDA2, GFPT2, GFPT1, GCK, HKDC1, HK1, HK2, HK3, NAGK, GNE, RENBP, NANS, NANP, CMAS, GNPNAT1, AMDHD2, CEMP1, PGM3, NPL, MANSC1, CHI3L1